# Biosynthesis of secondary metabolites - Mycoplasmopsis bovis HB0801
KEGG pathway mbi01110
Organism: Mycoplasmopsis bovis HB0801 (Prokaryotes > Bacteria > Mycoplasmatota > Mycoplasmopsis)
Genes are placed on KEGG's reference pathway by orthology. The organism may not use every step.
Class: Pathway map

Reactions
Glycine <=> L-Serine. 5,10-Methylenetetrahydrofolate + Glycine + H2O <=> Tetrahydrofolate + L-Serine (R00945, EC 2.1.2.1). Catalysed by glycine hydroxymethyltransferase: glyA (Mbov_0077).
Glycine <=> Ammonia. Glycine + Tetrahydrofolate + NAD+ <=> 5,10-Methylenetetrahydrofolate + Ammonia + CO2 + NADH + H+ (R01221, EC 1.4.1.27). Catalysed by dihydrolipoyl dehydrogenase: pdhD (Mbov_0106).
5-Amino-6-(5'-phospho-D-ribitylamino)uracil <=> 5-Amino-6-(1-D-ribitylamino)uracil. 5-Amino-6-(5'-phospho-D-ribitylamino)uracil + H2O <=> 5-Amino-6-(1-D-ribitylamino)uracil + Orthophosphate (R07280, EC 3.1.3.104). Catalysed by 5-amino-6-(5-phospho-D-ribitylamino)uracil phosphatase: Mbov_0200.
Riboflavin <=> FMN. ATP + Riboflavin <=> ADP + FMN (R00549, EC 2.7.1.26). Catalysed by riboflavin kinase / FMN adenylyltransferase: Mbov_0268.
FMN <=> FAD. ATP + FMN <=> Diphosphate + FAD (R00161, EC 2.7.7.2). Catalysed by riboflavin kinase / FMN adenylyltransferase: Mbov_0268.
Anthraniloyl-CoA <=> 2-Methylquinolin-4-ol. Anthraniloyl-CoA + 2 Malonyl-CoA <=> 2-Methylquinolin-4-ol + 3 CO2 + 3 CoA (R12049, EC 2.3.1.-). Catalysed by acyl carrier protein: acpP (Mbov_0822).
L-Methionine <=> S-Adenosyl-L-methionine. Orthophosphate + Diphosphate + S-Adenosyl-L-methionine <=> ATP + L-Methionine + H2O (R00177, EC 2.5.1.6). Catalysed by S-adenosylmethionine synthetase: metK (Mbov_0663).
Pyruvate <=> Phosphoenolpyruvate. ATP + Pyruvate <=> ADP + Phosphoenolpyruvate (R00200, EC 2.7.1.40). Catalysed by pyruvate kinase: pk (Mbov_0155).
Pyruvate <=> Acetyl-CoA. Pyruvate + CoA + NAD+ <=> Acetyl-CoA + CO2 + NADH + H+ (R00209, EC 1.2.1.104). Catalysed by pyruvate dehydrogenase E1 component subunit alpha: pdhA (Mbov_0102); pyruvate dehydrogenase E1 component subunit beta: pdhB (Mbov_0103); dihydrolipoyl dehydrogenase: pdhD; pyruvate dehydrogenase E2 component (dihydrolipoyllysine-residue acetyltransferase): Mbov_0105.
2-Oxoglutarate <=> Succinyl-CoA. 2-Oxoglutarate + CoA + NAD+ <=> Succinyl-CoA + CO2 + NADH + H+ (R08549, EC 1.2.1.105). Catalysed by dihydrolipoyl dehydrogenase: pdhD.
3-Phospho-D-glycerate <=> 3-Phospho-D-glyceroyl phosphate. ATP + 3-Phospho-D-glycerate <=> ADP + 3-Phospho-D-glyceroyl phosphate (R01512, EC 2.7.2.3). Catalysed by phosphoglycerate kinase: pgk (Mbov_0669).
2-Phospho-D-glycerate <=> Phosphoenolpyruvate. 2-Phospho-D-glycerate <=> Phosphoenolpyruvate + H2O (R00658, EC 4.2.1.11). Catalysed by enolase 1/2/3: Mbov_0482.
2-Phospho-D-glycerate <=> 3-Phospho-D-glycerate (R01518, EC 5.4.2.12). Catalysed by 2,3-bisphosphoglycerate-independent phosphoglycerate mutase: pgam (Mbov_0776).
ATP + Glycerol <=> ADP + sn-Glycerol 3-phosphate (R00847, EC 2.7.1.30). Catalysed by glycerol kinase: glpK (Mbov_0325).
Phosphatidate <=> CDP-diacylglycerol. CTP + Phosphatidate <=> Diphosphate + CDP-diacylglycerol (R01799, EC 2.7.7.41). Catalysed by phosphatidate cytidylyltransferase: cdsA (Mbov_0781).
Phosphatidate <=> 1-Acyl-sn-glycerol 3-phosphate. Phosphatidate + CoA <=> 1-Acyl-sn-glycerol 3-phosphate + Acyl-CoA (R02241, EC 2.3.1.51). Catalysed by 1-acyl-sn-glycerol-3-phosphate acyltransferase: plsC (Mbov_0812).
sn-Glycerol 3-phosphate <=> Glycerone phosphate. sn-Glycerol 3-phosphate + NAD+ <=> Glycerone phosphate + NADH + H+ (R00842, EC 1.1.1.94). Catalysed by glycerol-3-phosphate dehydrogenase (NAD(P)+): gpsA (Mbov_0056).
sn-Glycerol 3-phosphate <=> Glycerone phosphate. sn-Glycerol 3-phosphate + NADP+ <=> Glycerone phosphate + NADPH + H+ (R00844, EC 1.1.1.94). Catalysed by glycerol-3-phosphate dehydrogenase (NAD(P)+): gpsA.
sn-Glycerol 3-phosphate <=> 1-Acyl-sn-glycerol 3-phosphate. Acyl phosphate + sn-Glycerol 3-phosphate <=> 1-Acyl-sn-glycerol 3-phosphate + Orthophosphate (R12241, EC 2.3.1.275). Catalysed by acyl phosphate:glycerol-3-phosphate acyltransferase: plsY (Mbov_0434).
D-Ribulose 5-phosphate <=> D-Xylulose 5-phosphate (R01529, EC 5.1.3.1). Catalysed by ribulose-phosphate 3-epimerase: rpe (Mbov_0235).
D-Fructose 1,6-bisphosphate <=> Glycerone phosphate + D-Glyceraldehyde 3-phosphate (R01068, EC 4.1.2.13). Catalysed by fructose-bisphosphate aldolase, class II: fbaA (Mbov_0086).
D-Glyceraldehyde 3-phosphate <=> Glycerone phosphate (R01015, EC 5.3.1.1). Catalysed by triosephosphate isomerase (TIM): tpiA (Mbov_0591).
D-Glyceraldehyde 3-phosphate <=> 3-Phospho-D-glyceroyl phosphate. D-Glyceraldehyde 3-phosphate + Orthophosphate + NAD+ <=> 3-Phospho-D-glyceroyl phosphate + NADH + H+ (R01061, EC 1.2.1.12). Catalysed by glyceraldehyde 3-phosphate dehydrogenase (phosphorylating): gapA (Mbov_0062).
D-Glyceraldehyde 3-phosphate + D-Fructose 6-phosphate <=> D-Erythrose 4-phosphate + D-Xylulose 5-phosphate. D-Fructose 6-phosphate + D-Glyceraldehyde 3-phosphate <=> D-Erythrose 4-phosphate + D-Xylulose 5-phosphate (R01067, EC 2.2.1.1). Catalysed by transketolase: tktA (Mbov_0212).
D-Glyceraldehyde 3-phosphate + Sedoheptulose 7-phosphate <=> D-Xylulose 5-phosphate + D-Ribose 5-phosphate. Sedoheptulose 7-phosphate + D-Glyceraldehyde 3-phosphate <=> D-Ribose 5-phosphate + D-Xylulose 5-phosphate (R01641, EC 2.2.1.1). Catalysed by transketolase: tktA.
D-Ribose 5-phosphate <=> 5-Phospho-alpha-D-ribose 1-diphosphate. ATP + D-Ribose 5-phosphate <=> AMP + 5-Phospho-alpha-D-ribose 1-diphosphate (R01049, EC 2.7.6.1). Catalysed by ribose-phosphate pyrophosphokinase: prsA (Mbov_0206).
D-Ribose 5-phosphate <=> D-Ribulose 5-phosphate (R01056, EC 5.3.1.6). Catalysed by ribose 5-phosphate isomerase B: rpiB (Mbov_0120).
2-Oxoadipate <=> Glutaryl-CoA. 2-Oxoadipate + CoA + NAD+ <=> Glutaryl-CoA + CO2 + NADH + H+ (R01933, EC 1.2.1.-). Catalysed by dihydrolipoyl dehydrogenase: pdhD.
D-Glucose 1-phosphate <=> alpha-D-Glucose 6-phosphate (R00959, EC 5.4.2.2). Catalysed by phosphoglucomutase: manB (Mbov_0539).
alpha-D-Glucose 6-phosphate <=> beta-D-Glucose 6-phosphate (R02739, EC 5.3.1.9). Catalysed by glucose-6-phosphate isomerase: pgi (Mbov_0484), pgi (Mbov_0485).
alpha-D-Glucose 6-phosphate <=> beta-D-Fructose 6-phosphate (R02740, EC 5.3.1.9). Catalysed by glucose-6-phosphate isomerase: pgi.
alpha-D-Glucose 6-phosphate <=> D-Fructose 6-phosphate (R13199, EC 5.3.1.9). Catalysed by glucose-6-phosphate isomerase: pgi.
D-Glucose 1-phosphate <=> D-Glucose 6-phosphate (R08639, EC 5.4.2.2). Catalysed by phosphoglucomutase: manB.
D-Glucose 6-phosphate <=> D-Fructose 6-phosphate (R00771, EC 5.3.1.9). Catalysed by glucose-6-phosphate isomerase: pgi.
Aminofructose 6-phosphate <=> Iminoerythrose 4-phosphate. Aminofructose 6-phosphate + D-Ribose 5-phosphate <=> Iminoerythrose 4-phosphate + Sedoheptulose 7-phosphate (R06590, EC 2.2.1.1). Catalysed by transketolase: tktA.
AMP <=> ADP. ATP + AMP <=> 2 ADP (R00127, EC 2.7.4.3). Catalysed by adenylate kinase: adk (Mbov_0603).
Xanthosine 5'-phosphate <=> Xanthine. Xanthosine 5'-phosphate + Diphosphate <=> Xanthine + 5-Phospho-alpha-D-ribose 1-diphosphate (R02142, EC 2.4.2.8). Catalysed by hypoxanthine phosphoribosyltransferase: hpt (Mbov_0404).
Xanthosine <=> Xanthine. Xanthosine + Orthophosphate <=> Xanthine + alpha-D-Ribose 1-phosphate (R02297, EC 2.4.2.1). Catalysed by purine-nucleoside phosphorylase: deoD (Mbov_0369), deoD (Mbov_0588).
L-Asparagine <=> L-Aspartate. ATP + L-Aspartate + Ammonia <=> AMP + Diphosphate + L-Asparagine (R00483, EC 6.3.1.1). Catalysed by aspartate--ammonia ligase: asnA (Mbov_0071).
(S)-Lactate <=> Pyruvate. (S)-Lactate + NAD+ <=> Pyruvate + NADH + H+ (R00703, EC 1.1.1.27). Catalysed by L-lactate dehydrogenase: ldh (Mbov_0565).
Ethanol <=> Acetaldehyde. Ethanol + NAD+ <=> Acetaldehyde + NADH + H+ (R00754, EC 1.1.1.1). Catalysed by alcohol dehydrogenase, propanol-preferring: adh (Mbov_0338), adh (Mbov_0353).
Apo-[acyl-carrier protein] <=> Acyl-carrier protein. CoA + Apo-[acyl-carrier protein] <=> Adenosine 3',5'-bisphosphate + Acyl-carrier protein (R01625, EC 2.7.8.7). Catalysed by holo-[acyl-carrier protein] synthase: acpS (Mbov_0813).
UDP-glucose <=> D-Glucose 1-phosphate. UTP + D-Glucose 1-phosphate <=> Diphosphate + UDP-glucose (R00289, EC 2.7.7.9). Catalysed by UTP--glucose-1-phosphate uridylyltransferase: galU (Mbov_0532).
Enzyme N6-(dihydrolipoyl)lysine + NAD+ <=> Enzyme N6-(lipoyl)lysine + NADH + H+ (R07618, EC 1.8.1.4). Catalysed by dihydrolipoyl dehydrogenase: pdhD.

Other genes on the map
plsX (Mbov_0332): glycerol-3-phosphate acyltransferase plsX [K03621; EC 2.3.1.274]
